One subsystem of filtered-Reactions.tbl (DriesClose/Validation-PaRMMoSaHN), a genome-scale metabolic model of an organism or community that the file does not name: 3 reactions and 1 gene.

1. L-Leucine:2-oxoglutarate aminotransferase, EC 2.6.1.42
   2-Oxoglutarate + L-Leucine ⇌ L-Glutamate + 4MOP  (cytosol)
   Genes: KDHFCO_06155

2. L-Valine:2-oxoglutarate aminotransferase, EC 2.6.1.42
   2-Oxoglutarate + L-Valine ⇌ L-Glutamate + 3-Methyl-2-oxobutanoate  (cytosol)
   Genes: KDHFCO_06155

3. L-Isoleucine:2-oxoglutarate aminotransferase, EC 2.6.1.42
   2-Oxoglutarate + L-Isoleucine ⇌ L-Glutamate + 3MOP  (cytosol)
   Genes: KDHFCO_06155

Subsystem: L-isoleucine biosynthesis V